Cardiolipin Biosynthesis CL(i-13:0/16:0/i-22:0/25:0) (SMP0315572)

Organism: Mus musculus
Category: Metabolite Pathway / Metabolic

Summary:
Cardiolipin (CL) is an important component of the inner mitochondrial membrane where it constitutes about 20% of the total lipid composition. It is essential for the optimal function of numerous enzymes that are involved in mitochondrial energy metabolism (Wikipedia). Cardiolipin biosynthesis occurs mainly in the mitochondria, but there also exists an alternative synthesis route for CDP-diacylglycerol that takes place in the endoplasmic reticulum. This second route may supplement this pathway. All membrane-localized enzymes are coloured dark green in the image. First, dihydroxyacetone phosphate (or glycerone phosphate) from glycolysis is used by the cytosolic enzyme glycerol-3-phosphate dehydrogenase [NAD(+)] to synthesize sn-glycerol 3-phosphate. Second, the mitochondrial outer membrane enzyme glycerol-3-phosphate acyltransferase esterifies an acyl-group to the sn-1 position of sn-glycerol 3-phosphate to form 1-acyl-sn-glycerol 3-phosphate (lysophosphatidic acid or LPA). Third, the enzyme 1-acyl-sn-glycerol-3-phosphate acyltransferase converts LPA into phosphatidic acid (PA or 1,2-diacyl-sn-glycerol 3-phosphate) by esterifying an acyl-group to the sn-2 position of the glycerol backbone. PA is then transferred to the inner mitochondrial membrane to continue cardiolipin synthesis. Fourth, magnesium-dependent phosphatidate cytidylyltransferase catalyzes the conversion of PA into CDP-diacylglycerol. Fifth, CDP-diacylglycerol--glycerol-3-phosphate 3-phosphatidyltransferase synthesizes phosphatidylglycerophosphate (PGP). Sixth, phosphatidylglycerophosphatase and protein-tyrosine phosphatase dephosphorylates PGP to form phosphatidylglycerol (PG). Last, cardiolipin synthase catalyzes the synthesis of cardiolipin by transferring a phosphatidyl group from a second CDP-diacylglycerol to PG. It requires a divalent metal cation cofactor.

References:
PMID 3027100, PMID 3755721, PMID 3015943, PMID 1721057, PMID 16682971, PMID 16141072